Phenylalanine, tyrosine and tryptophan biosynthesis in Xanthomonas campestris pv. campestris str. ATCC 33913
Subsystem of KBase model GCF_000007145.1, a genome-scale metabolic model of Xanthomonas campestris pv. campestris str. ATCC 33913. It holds 19 reactions and 22 genes.
The model file names no subsystems; reactions are grouped by the subsystem or pathway that their identifiers have in BiGG, VMH, KEGG or MetaCyc, so a group may be only a fragment of its pathway.

1. ATP:shikimate 3-phosphotransferase (rxn01739_c0), EC 2.7.1.71
   ATP + Shikimate <-> ADP + H+ + 3-phosphoshikimate  (cytosol)
   Genes: XCC2841

2. Phosphoenolpyruvate:3-phosphoshikimate 5-O-(1-carboxyvinyl)-transferase (rxn02476_c0), EC 2.5.1.19
   Phosphoenolpyruvate + 3-phosphoshikimate <-> Phosphate + 5-O--1-Carboxyvinyl-3-phosphoshikimate  (cytosol)
   Genes: XCC1591

3. 5-O-(1-Carboxyvinyl)-3-phosphoshikimate phosphate-lyase (chorismate-forming) (rxn01255_c0), EC 4.2.3.5
   5-O--1-Carboxyvinyl-3-phosphoshikimate -> Phosphate + Chorismate  (cytosol)
   Genes: XCC2551

4. Chorismate pyruvate-lyase (amino-accepting) (rxn00727_c0), EC 4.1.3.27
   L-Glutamine + Chorismate -> Pyruvate + L-Glutamate + H+ + Anthranilate  (cytosol)
   Genes: XCC0467 and XCC0459

5. N-(5-Phospho-D-ribosyl)anthranilate:pyrophosphate phosphoribosyl-transferase (rxn00791_c0), EC 2.4.2.18
   Anthranilate + PRPP -> PPi + H+ + N-5-phosphoribosyl-anthranilate  (cytosol)
   Genes: XCC0469

6. N-(5-Phospho-beta-D-ribosyl)anthranilate ketol-isomerase (rxn02508_c0), EC 5.3.1.24
   N-5-phosphoribosyl-anthranilate <-> 1-(2-carboxyphenylamino)-1-deoxyribulose 5-phosphate  (cytosol)
   Genes: XCC2545

7. 1-(2-Carboxyphenylamino)-1-deoxy-D-ribulose-5-phosphate carboxy-lyase(cyclizing) (rxn02507_c0), EC 4.1.1.48
   H+ + 1-(2-carboxyphenylamino)-1-deoxyribulose 5-phosphate -> H2O + CO2 + Indoleglycerol phosphate  (cytosol)
   Genes: XCC0470

8. (1S,2R)-1-C-(indol-3-yl)glycerol 3-phosphate D-glyceraldehyde-3-phosphate-lyase (rxn01682_c0), EC 4.1.2.8, 4.2.1.20
   Indoleglycerol phosphate <-> Glyceraldehyde3-phosphate + indol  (cytosol)
   Genes: XCC2543 and XCC2541

9. L-serine hydro-lyase (adding indole; L-tryptophan-forming) (rxn00474_c0), EC 4.2.1.122, 4.2.1.20
   L-Serine + indol -> H2O + L-Tryptophan  (cytosol)
   Genes: XCC2543 and XCC2541

10. Chorismate pyruvatemutase (rxn01256_c0), EC 5.4.99.5
   Chorismate -> Prephenate  (cytosol)
   Genes: XCC0556

11. Prephenate:NAD+ oxidoreductase(decarboxylating) (rxn01268_c0), EC 1.3.1.12
   NAD + Prephenate -> NADH + CO2 + p-hydroxyphenylpyruvate  (cytosol)
   Genes: XCC1477

12. Prephenate:NADP+ oxidoreductase(decarboxylating) (rxn01269_c0), EC 1.3.1.13
   NADP + Prephenate -> NADPH + CO2 + p-hydroxyphenylpyruvate  (cytosol)
   Genes: XCC1477

13. prephenate hydro-lyase (decarboxylating; phenylpyruvate-forming) (rxn01000_c0), EC 4.2.1.51, 4.2.1.91
   H+ + Prephenate -> H2O + CO2 + Phenylpyruvate  (cytosol)
   Genes: XCC1590 or XCC3537

14. L-arogenate:2-oxoglutarate aminotransferase (rxn01270_c0), EC 2.6.1.57, 2.6.1.78
   Oxaloacetate + Pretyrosine <-> L-Aspartate + Prephenate  (cytosol)
   Genes: XCC3275 and XCC1569

15. chorismate pyruvate-lyase (amino-accepting; anthranilate-forming) (rxn00726_c0), EC 4.1.3.27
   NH3 + Chorismate -> H2O + Pyruvate + H+ + Anthranilate  (cytosol)
   Genes: XCC0467 and XCC0459

16. Shikimate:NADP+ 3-oxidoreductase (rxn01740_c0), EC 1.1.1.25, 1.1.1.282
   NADP + Shikimate <-> NADPH + H+ + 3-Dehydroshikimate  (cytosol)
   Genes: XCC3953

17. Phosphoenolpyruvate:D-erythrose-4-phosphate C-(1-carboxyvinyl)transferase (phosphate hydrolysing, 2-carboxy-2-oxoethyl-forming) (rxn01332_c0), EC 2.5.1.54, 4.1.2.15
   H2O + Phosphoenolpyruvate + D-Erythrose4-phosphate -> Phosphate + DAHP  (cytosol)
   Genes: XCC3587 and XCC0922

18. 2-Dehydro-3-deoxy-D-arabino-heptonate 7-phosphate phosphate-lyase (cyclyzing) (rxn02212_c0), EC 4.2.3.4
   DAHP -> Phosphate + 5-Dehydroquinate  (cytosol)
   Genes: XCC2842

19. 3-Dehydroquinate hydro-lyase (rxn02213_c0), EC 4.2.1.10
   5-Dehydroquinate -> H2O + 3-Dehydroshikimate  (cytosol)
   Genes: XCC0518 or XCC4082